TCA cycle VIII (Chlamydia) in an organism or community that the file does not name
Subsystem of Fischerella-sp-NIES-3754 (paromita98/RECONSTRUCTION-OF-GENOME-SCALE-METABOLIC-MODEL), a genome-scale metabolic model of an organism or community that the file does not name. It holds 17 reactions and 5 genes.

1. (S)-malate:NAD+ oxidoreductase, EC 1.1.1.37
   NAD + L-Malate <=> H+ + NADH + Oxaloacetate  (cytosol)
   Genes: NZ_AP017305_1_1055208_1056068

2. L-Aspartate:2-oxoglutarate aminotransferase, EC 2.6.1.1
   2-Oxoglutarate + L-Aspartate <=> L-Glutamate + Oxaloacetate  (cytosol)
   Genes: NZ_AP017305_1_3475754_3476911

3. L-Phenylalanine:2-oxoglutarate aminotransferase, EC 2.6.1.1, 2.6.1.57, 2.6.1.27
   2-Oxoglutarate + L-Phenylalanine <=> L-Glutamate + Phenylpyruvate  (cytosol)
   Genes: NZ_AP017305_1_1701530_1700427 or NZ_AP017305_1_3475754_3476911

4. L-Tyrosine:2-oxoglutarate aminotransferase, EC 2.6.1.1
   2-Oxoglutarate + L-Tyrosine <=> L-Glutamate + p-hydroxyphenylpyruvate  (cytosol)
   Genes: NZ_AP017305_1_1701530_1700427 or NZ_AP017305_1_3475754_3476911

5. L-Cysteine:2-oxoglutarate aminotransferase, EC 2.6.1.1
   2-Oxoglutarate + L-Cysteine <=> L-Glutamate + Mercaptopyruvate  (cytosol)
   Genes: NZ_AP017305_1_3475754_3476911

6. L-Cysteate:2-oxoglutarate aminotransferase, EC 2.6.1.1
   2-Oxoglutarate + L-Cysteate <=> L-Glutamate + 3-Sulfopyruvate  (cytosol)
   Genes: NZ_AP017305_1_3475754_3476911

7. 3-Sulfino-L-alanine:2-oxoglutarate aminotransferase, EC 2.6.1.1
   2-Oxoglutarate + 3-Sulfinoalanine <=> L-Glutamate + 3-Sulfinopyruvate  (cytosol)
   Genes: NZ_AP017305_1_3475754_3476911

8. L-erythro-4-Hydroxyglutamate:2-oxoglutarate aminotransferase, EC 2.6.1.1
   2-Oxoglutarate + (2S,4R)-2-amino-4-hydroxypentanedioate <=> L-Glutamate + (2R)-2-hydroxy-4-oxopentanedioate  (cytosol)
   Genes: NZ_AP017305_1_3475754_3476911

9. (S)-malate hydro-lyase (fumarate-forming), EC 4.2.1.2
   L-Malate <=> H2O + Fumarate  (cytosol)
   Genes: NZ_AP017305_1_2090462_2089098

10. fumarate reductase, EC 1.3.5.1
   Fumarate + Menaquinol 8 => Succinate + Menaquinone 8  (cytosol)

11. Succinate:CoA ligase (ADP-forming), EC 6.2.1.5
   ATP + CoA + Succinate <=> Phosphate + ADP + Succinyl-CoA  (cytosol)

12. fumarate reductase complex (i.e. FRD, involved in anaerobic respiration, repressed in aerobic respiration), EC 1.3.5.1
   Succinate + Ubiquinone-8 => Fumarate + Ubiquinol-8  (cytosol)
   Genes: NZ_AP017305_1_199129_200775

13. fumarate reductase, EC 1.3.5.1
   Fumarate + 2-Demethylmenaquinol 8 => Succinate + 2-Demethylmenaquinone 8  (cytosol)

14. Succinic dehydrogenase, EC 1.3.5.1
   Succinate + Ubiquinone-6 => Fumarate + Ubiquinol-6  (cytosol)
   Genes: NZ_AP017305_1_199129_200775

15. succinate dehydrogenase (menaquinol 7:0 proton), EC 1.3.5.1
   Fumarate [cytosol] + mql7 [extracellular space] <=> Succinate [cytosol] + Menaquinone 7 [extracellular space]

16. succinate dehydrogenase (methylmenaquinol 7: 0proton), EC 1.3.5.1
   Fumarate [cytosol] + methymenaquinol 7 [extracellular space] => Succinate [cytosol] + methylmenaquinone 7 [extracellular space]

17. Itaconate:CoA ligase (ADP-forming), EC 6.2.1.5
   H+ + ATP + CoA + Itaconate <=> Phosphate + ADP + Itaconyl-CoA  (cytosol)

Genes: NZ_AP017305_1_1055208_1056068, NZ_AP017305_1_3475754_3476911, NZ_AP017305_1_1701530_1700427, NZ_AP017305_1_2090462_2089098, NZ_AP017305_1_199129_200775